One subsystem of TRUNC_070 (petemeng/metagenomics-best-practices), a genome-scale metabolic model of an organism or community that the file does not name: 5 reactions and 3 genes.

- H+ + Pretyrosine => CO2 + H2O + L-Phenylalanine in the cytosol. L-arogenate hydro-lyase (decarboxylating; L-phenylalanine-forming) (EC 4.2.1.51), encoded by TRUNC_070__k141_55353_5.
- Chorismate => Prephenate in the cytosol. Chorismate pyruvatemutase (EC 5.4.99.5), encoded by TRUNC_070__k141_55353_5.
- H+ + Prephenate => CO2 + H2O + Phenylpyruvate in the cytosol. prephenate hydro-lyase (decarboxylating; phenylpyruvate-forming) (EC 4.2.1.51), encoded by TRUNC_070__k141_55353_5.
- Oxaloacetate + Pretyrosine <=> L-Aspartate + Prephenate in the cytosol. L-arogenate:2-oxoglutarate aminotransferase (EC 2.6.1.1, 2.6.1.57, 2.6.1.27), encoded by TRUNC_070__k141_49171_5 or TRUNC_070__k141_55353_4.
- 2-Oxoglutarate + Pretyrosine <=> L-Glutamate + Prephenate in the cytosol. L-arogenate:2-oxoglutarate aminotransferase (EC 2.6.1.79), encoded by TRUNC_070__k141_49171_5.

Genes: TRUNC_070__k141_55353_5, TRUNC_070__k141_49171_5, TRUNC_070__k141_55353_4

Subsystem: L-phenylalanine biosynthesis II